# Nucleotide metabolism - Cygnus atratus (black swan)
KEGG pathway cata01232
Organism: Cygnus atratus (black swan) (Eukaryotes > Animals > Birds > Anseriformes)
Genes are placed on KEGG's reference pathway by orthology. The organism may not use every step.
Class: Pathway map

## Deoxyribonucleotide biosynthesis, ADP/GDP/CDP/UDP => dATP/dGTP/dCTP/dUTP (module M00053, complete in this genome)
Step 1: ADP => dADP. dADP + Thioredoxin disulfide + H2O <=> Thioredoxin + ADP (R02017, EC 1.17.4.1). Catalysed by ribonucleoside-diphosphate reductase subunit M1: RRM1 (118259763); ribonucleoside-diphosphate reductase subunit M2: RRM2 (118246124), RRM2B (118247948).
Step 2: dADP <=> dATP. ATP + dADP <=> ADP + dATP (R01137, EC 2.7.4.6). Catalysed by nucleoside-diphosphate kinase: NME7 (118244922), 118249335, NME3 (118249336), 118253915, 118253916, NME6 (118259635).
Step 3: New starting compound: GDP => dGDP. dGDP + Thioredoxin disulfide + H2O <=> GDP + Thioredoxin (R02019, EC 1.17.4.1). Catalysed by ribonucleoside-diphosphate reductase subunit M1: RRM1; ribonucleoside-diphosphate reductase subunit M2: RRM2, RRM2B.
Step 4: dGDP <=> dGTP. ATP + dGDP <=> ADP + dGTP (R01857, EC 2.7.4.6). Catalysed by nucleoside-diphosphate kinase: NME7, 118249335, NME3, 118253915, 118253916, NME6.
Step 5: New starting compound: CDP => dCDP. dCDP + Thioredoxin disulfide + H2O <=> Thioredoxin + CDP (R02024, EC 1.17.4.1). Catalysed by ribonucleoside-diphosphate reductase subunit M1: RRM1; ribonucleoside-diphosphate reductase subunit M2: RRM2, RRM2B.
Step 6: dCDP <=> dCTP. ATP + dCDP <=> ADP + dCTP (R02326, EC 2.7.4.6). Catalysed by nucleoside-diphosphate kinase: NME7, 118249335, NME3, 118253915, 118253916, NME6.
Step 7: New starting compound: UDP <=> dUDP. dUDP + Thioredoxin disulfide + H2O <=> Thioredoxin + UDP (R02018, EC 1.17.4.1). Catalysed by ribonucleoside-diphosphate reductase subunit M1: RRM1; ribonucleoside-diphosphate reductase subunit M2: RRM2, RRM2B.
Step 8: dUDP <=> dUTP. ATP + dUDP <=> ADP + dUTP (R02331, EC 2.7.4.6). Catalysed by nucleoside-diphosphate kinase: NME7, 118249335, NME3, 118253915, 118253916, NME6.

## Adenine ribonucleotide degradation, AMP => Urate (module M00958, complete in this genome)
Step 1: AMP => IMP. AMP + H2O <=> IMP + Ammonia (R00181, EC 3.5.4.6). Catalysed by AMP deaminase: AMPD3 (118249745), AMPD1 (118255297), AMPD2 (118259519).
Step 2: IMP => Inosine. IMP + H2O <=> Inosine + Orthophosphate (R01126, EC 3.1.3.5). Catalysed by 5'-nucleotidase: 118244778, NT5C2 (118248550), NT5C1A (118255638), NT5C1B (118255923), NT5M (118256485), 118261247; 5'-nucleotidase: NT5E (118254298).
Step 3: From the substrate of step 1: AMP => Adenosine. AMP + H2O <=> Adenosine + Orthophosphate (R00183, EC 3.1.3.5). Catalysed by 5'-nucleotidase: 118244778, NT5C2, NT5C1A, NT5C1B, NT5M, 118261247; 5'-nucleotidase: NT5E.
Step 4: Adenosine => Inosine. Adenosine + H2O <=> Inosine + Ammonia (R01560, EC 3.5.4.4). Catalysed by adenosine deaminase: ADA (118248971); purine-nucleoside/S-methyl-5'-thioadenosine phosphorylase / adenosine deaminase: LACC1 (118251353); adenosine deaminase CECR1: ADA2 (118250091).
Step 5: Inosine <=> Hypoxanthine. Inosine + Orthophosphate <=> Hypoxanthine + alpha-D-Ribose 1-phosphate (R01863, EC 2.4.2.1). Catalysed by purine-nucleoside phosphorylase: PNP (118246489); purine-nucleoside/S-methyl-5'-thioadenosine phosphorylase / adenosine deaminase: LACC1.
Step 6: Hypoxanthine => Xanthine. Hypoxanthine + NAD+ + H2O <=> Xanthine + NADH + H+ (R01768, EC 1.17.1.4). Catalysed by xanthine dehydrogenase/oxidase: XDH (118254342). Alternatively: Hypoxanthine + Oxygen + H2O <=> Xanthine + Hydrogen peroxide (R01769, EC 1.17.3.2). Catalysed by xanthine dehydrogenase/oxidase: XDH.
Step 7: Xanthine => Urate. Xanthine + NAD+ + H2O <=> Urate + NADH + H+ (R02103, EC 1.17.1.4). Catalysed by xanthine dehydrogenase/oxidase: XDH. Alternatively: Xanthine + H2O + Oxygen <=> Urate + Hydrogen peroxide (R02107, EC 1.17.3.2). Catalysed by xanthine dehydrogenase/oxidase: XDH.

## Pyrimidine deoxyribonucleotide biosynthesis, UDP => dTTP (module M00938, complete in this genome)
Step 1: UDP <=> dUDP. Reaction R02018 (RRM1, RRM2, RRM2B), as in step 7 of module M00053.
Step 2: dUDP <=> dUTP. Reaction R02331 (NME7, 118249335, NME3, 118253915, 118253916, NME6), as in step 8 of module M00053.
Step 3: dUTP => dUMP. dUTP + H2O <=> dUMP + Diphosphate (R02100, EC 3.6.1.23). Catalysed by dUTP diphosphatase: DUT (118251693).
Step 4: dUMP => dTMP. dUMP + 5,10-Methylenetetrahydrofolate <=> Dihydrofolate + dTMP (R02101, EC 2.1.1.45). Catalysed by thymidylate synthase: TYMS (118256777).
Step 5: dTMP => dTDP. ATP + dTMP <=> ADP + dTDP (R02094, EC 2.7.4.9). Catalysed by dTMP kinase: DTYMK (118246956).
Step 6: dTDP <=> dTTP. ATP + dTDP <=> ADP + dTTP (R02093, EC 2.7.4.6). Catalysed by nucleoside-diphosphate kinase: NME7, 118249335, NME3, 118253915, 118253916, NME6.

## Adenine ribonucleotide biosynthesis, IMP => ADP,ATP (module M00049, complete in this genome)
Step 1: IMP => N6-(1,2-Dicarboxyethyl)-AMP. GTP + IMP + L-Aspartate <=> GDP + Orthophosphate + N6-(1,2-Dicarboxyethyl)-AMP (R01135, EC 6.3.4.4). Catalysed by adenylosuccinate synthase: ADSS1 (118250264), ADSS2 (118254353).
Step 2: N6-(1,2-Dicarboxyethyl)-AMP => AMP. N6-(1,2-Dicarboxyethyl)-AMP <=> Fumarate + AMP (R01083, EC 4.3.2.2). Catalysed by adenylosuccinate lyase: ADSL (118250495).
Step 3: AMP <=> ADP. ATP + AMP <=> 2 ADP (R00127, EC 2.7.4.3). Catalysed by adenylate kinase: AK5 (118243776), AK7 (118244485), AK8 (118252097), AK1 (118252222), AK2 (118255779), AK4 (118256983); adenylate kinase: AK6 (118258660). Alternatively: Nucleoside triphosphate + AMP <=> NDP + ADP (R00333, EC 2.7.4.10). Catalysed by nucleoside-triphosphate--adenylate kinase: AK3 (118258709).
Step 4: ADP <=> ATP. ATP + NDP <=> ADP + Nucleoside triphosphate (R00331, EC 2.7.4.6). Catalysed by nucleoside-diphosphate kinase: NME7, 118249335, NME3, 118253915, 118253916, NME6.

## Guanine ribonucleotide biosynthesis, IMP => GDP,GTP (module M00050, complete in this genome)
Step 1: IMP => Xanthosine 5'-phosphate. IMP + NAD+ + H2O <=> Xanthosine 5'-phosphate + NADH + H+ (R01130, EC 1.1.1.205). Catalysed by IMP dehydrogenase: IMPDH2 (118248093).
Step 2: Xanthosine 5'-phosphate => GMP. ATP + Xanthosine 5'-phosphate + Ammonia <=> AMP + Diphosphate + GMP (R01230, EC 6.3.5.2). Catalysed by GMP synthase (glutamine-hydrolysing): GMPS (118257991). Alternatively: ATP + Xanthosine 5'-phosphate + L-Glutamine + H2O <=> AMP + Diphosphate + GMP + L-Glutamate (R01231, EC 6.3.5.2). Catalysed by GMP synthase (glutamine-hydrolysing): GMPS.
Step 3: GMP <=> GDP. ATP + GMP <=> ADP + GDP (R00332, EC 2.7.4.8). Catalysed by guanylate kinase: GUK1 (118251820).
Step 4: GDP <=> GTP. ATP + GDP <=> ADP + GTP (R00330, EC 2.7.4.6). Catalysed by nucleoside-diphosphate kinase: NME7, 118249335, NME3, 118253915, 118253916, NME6.

## Pyrimidine ribonucleotide biosynthesis, UMP => UDP/UTP,CDP/CTP (module M00052, complete in this genome)
Step 1: UMP <=> UDP. ATP + UMP <=> ADP + UDP (R00158, EC 2.7.4.14). Catalysed by UMP-CMP kinase: CMPK1 (118243626); UMP-CMP kinase 2, mitochondrial: CMPK2 (118246237).
Step 2: UDP <=> UTP. ATP + UDP <=> ADP + UTP (R00156, EC 2.7.4.6). Catalysed by nucleoside-diphosphate kinase: NME7, 118249335, NME3, 118253915, 118253916, NME6.
Step 3: UTP => CTP. ATP + UTP + Ammonia <=> ADP + Orthophosphate + CTP (R00571, EC 6.3.4.2). Catalysed by CTP synthase: CTPS2 (118245653), CTPS1 (118257292). Alternatively: ATP + UTP + L-Glutamine + H2O <=> ADP + Orthophosphate + CTP + L-Glutamate (R00573, EC 6.3.4.2). Catalysed by CTP synthase: CTPS2, CTPS1.
Step 4: CTP <=> CDP. ATP + CDP <=> ADP + CTP (R00570, EC 2.7.4.6). Catalysed by nucleoside-diphosphate kinase: NME7, 118249335, NME3, 118253915, 118253916, NME6.

## Guanine ribonucleotide degradation, GMP => Urate (module M00959, complete in this genome)
Step 1: GMP => Guanosine. GMP + H2O <=> Guanosine + Orthophosphate (R01227, EC 3.1.3.5). Catalysed by 5'-nucleotidase: 118244778, NT5C2, NT5C1A, NT5C1B, NT5M, 118261247; 5'-nucleotidase: NT5E.
Step 2: Guanosine <=> Guanine. Guanosine + Orthophosphate <=> Guanine + alpha-D-Ribose 1-phosphate (R02147, EC 2.4.2.1). Catalysed by purine-nucleoside phosphorylase: PNP; purine-nucleoside/S-methyl-5'-thioadenosine phosphorylase / adenosine deaminase: LACC1.
Step 3: Guanine => Xanthine. Guanine + H2O <=> Xanthine + Ammonia (R01676, EC 3.5.4.3). Catalysed by guanine deaminase: GDA (118253759).
Step 4: Xanthine => Urate. Reaction R02103 (XDH), as in step 7 of module M00958. Alternatively: Reaction R02107 (XDH), as in step 7 of module M00958.

## Further reactions
  ADP => AMP. ADP + H2O <=> AMP + Orthophosphate (R00122, EC 3.6.1.5). Catalysed by apyrase: ENTPD1 (118244425), ENTPD3 (118249693), 118257064, 118257103, ENTPD8 (118257107).
  Adenine <=> AMP. AMP + Diphosphate <=> Adenine + 5-Phospho-alpha-D-ribose 1-diphosphate (R00190, EC 2.4.2.7). Catalysed by adenine phosphoribosyltransferase: APRT (118257828).
  Hypoxanthine => IMP. IMP + Diphosphate <=> Hypoxanthine + 5-Phospho-alpha-D-ribose 1-diphosphate (R01132, EC 2.4.2.8). Catalysed by hypoxanthine phosphoribosyltransferase: HPRT1 (118245237), 118246513.
  GDP => GMP. GDP + H2O <=> GMP + Orthophosphate (R00328, EC 3.6.1.5, 3.6.1.6). Catalysed by apyrase: ENTPD1, ENTPD3, 118257064, 118257103, ENTPD8; ectonucleoside triphosphate diphosphohydrolase 5/6: ENTPD5 (118244852), ENTPD6 (118255639); soluble calcium-activated nucleotidase 1: CANT1 (118259293); ectonucleoside triphosphate diphosphohydrolase 4: ENTPD4 (118256006).
  GMP => IMP. IMP + Ammonia + NADP+ <=> GMP + NADPH + H+ (R01134, EC 1.7.1.7). Catalysed by GMP reductase: GMPR (118249553).
  Deoxyguanosine => dGMP. ATP + Deoxyguanosine <=> ADP + dGMP (R01967, EC 2.7.1.113). Catalysed by deoxycitidine/deoxyadenosine/deoxyguanosine kinase: DCK (118245553), 118254905; deoxyguanosine kinase: DGUOK (118259314).
  dGMP => Deoxyguanosine. dGMP + H2O <=> Deoxyguanosine + Orthophosphate (R01968, EC 3.1.3.5, 3.1.3.89). Catalysed by 5'-nucleotidase: 118244778, NT5C2, NT5C1A, NT5C1B, NT5M, 118261247; 5'-deoxynucleotidase: HDDC2 (118244135); 5'-nucleotidase: NT5E.
  Deoxyguanosine <=> Guanine. Deoxyguanosine + Orthophosphate <=> Guanine + 2-Deoxy-D-ribose 1-phosphate (R01969, EC 2.4.2.1). Catalysed by purine-nucleoside phosphorylase: PNP.
  Guanine => GMP. GMP + Diphosphate <=> Guanine + 5-Phospho-alpha-D-ribose 1-diphosphate (R01229, EC 2.4.2.8). Catalysed by hypoxanthine phosphoribosyltransferase: HPRT1, 118246513.
  dGMP <=> dGDP. ATP + dGMP <=> ADP + dGDP (R02090, EC 2.7.4.8). Catalysed by guanylate kinase: GUK1.
  CDP => CMP. CDP + H2O <=> CMP + Orthophosphate (R00514, EC 3.6.1.5). Catalysed by apyrase: ENTPD1, ENTPD3, 118257064, 118257103, ENTPD8.
  UMP => Uridine. UMP + H2O <=> Uridine + Orthophosphate (R00963, EC 3.1.3.5). Catalysed by 5'-nucleotidase: 118244778, NT5C2, NT5C1A, NT5C1B, NT5M, 118261247; 5'-nucleotidase: NT5E.
  Uridine => UMP. ATP + Uridine <=> ADP + UMP (R00964, EC 2.7.1.48). Catalysed by uridine kinase: UCK2 (118243692), UCKL1 (118248815), UCK1 (118252183), 118259068.
  Uridine => UMP. GTP + Uridine <=> GDP + UMP (R00968, EC 2.7.1.48). Catalysed by uridine kinase: UCK2, UCKL1, UCK1, 118259068.
  Uridine <=> Uracil. Uridine + Orthophosphate <=> Uracil + alpha-D-Ribose 1-phosphate (R01876, EC 2.4.2.3). Catalysed by uridine phosphorylase: UPP1 (118251004), UPP2 (118257751).
  CMP => Cytidine. CMP + H2O <=> Cytidine + Orthophosphate (R00511, EC 3.1.3.5, 3.1.3.91). Catalysed by 5'-nucleotidase: 118244778, NT5C2, NT5C1A, NT5C1B, NT5M, 118261247; 5'-nucleotidase: NT5E; 7-methylguanosine nucleotidase: NT5C3A (118250928), NT5C3B (118259156).
  Cytidine => CMP. ATP + Cytidine <=> ADP + CMP (R00513, EC 2.7.1.48). Catalysed by uridine kinase: UCK2, UCKL1, UCK1, 118259068.
  CMP <=> CDP. ATP + CMP <=> ADP + CDP (R00512, EC 2.7.4.14). Catalysed by UMP-CMP kinase: CMPK1; UMP-CMP kinase 2, mitochondrial: CMPK2.
  Cytidine => CMP. GTP + Cytidine <=> GDP + CMP (R00517, EC 2.7.1.48). Catalysed by uridine kinase: UCK2, UCKL1, UCK1, 118259068.
  Cytidine => Uridine. Cytidine + H2O <=> Uridine + Ammonia (R01878, EC 3.5.4.5). Catalysed by cytidine deaminase: CDA (118253319).
  dCMP => dUMP. dCMP + H2O <=> dUMP + Ammonia (R01663, EC 3.5.4.12). Catalysed by dCMP deaminase: DCTD (118253454).
  dUMP => dUDP. ATP + dUMP <=> ADP + dUDP (R02098, EC 2.7.4.9). Catalysed by dTMP kinase: DTYMK.
  dUMP => Deoxyuridine. dUMP + H2O <=> Deoxyuridine + Orthophosphate (R02102, EC 3.1.3.5, 3.1.3.89). Catalysed by 5'-nucleotidase: 118244778, NT5C2, NT5C1A, NT5C1B, NT5M, 118261247; 5'-deoxynucleotidase: HDDC2; 5'-nucleotidase: NT5E.
  Deoxyuridine => dUMP. ATP + Deoxyuridine <=> ADP + dUMP (R02099, EC 2.7.1.21). Catalysed by thymidine kinase: TK2 (118246422), TK1 (118259259).
  dCMP => Deoxycytidine. dCMP + H2O <=> Deoxycytidine + Orthophosphate (R01664, EC 3.1.3.5, 3.1.3.89). Catalysed by 5'-nucleotidase: 118244778, NT5C2, NT5C1A, NT5C1B, NT5M, 118261247; 5'-deoxynucleotidase: HDDC2; 5'-nucleotidase: NT5E.
  Deoxycytidine => dCMP. ATP + Deoxycytidine <=> ADP + dCMP (R01666, EC 2.7.1.74). Catalysed by deoxycitidine/deoxyadenosine/deoxyguanosine kinase: DCK, 118254905.
  dCMP <=> dCDP. ATP + dCMP <=> ADP + dCDP (R01665, EC 2.7.4.14). Catalysed by UMP-CMP kinase: CMPK1; UMP-CMP kinase 2, mitochondrial: CMPK2.
  Deoxycytidine => Deoxyuridine. Deoxycytidine + H2O <=> Deoxyuridine + Ammonia (R02485, EC 3.5.4.5). Catalysed by cytidine deaminase: CDA.
  dTMP => Thymidine. dTMP + H2O <=> Thymidine + Orthophosphate (R01569, EC 3.1.3.5, 3.1.3.89). Catalysed by 5'-nucleotidase: 118244778, NT5C2, NT5C1A, NT5C1B, NT5M, 118261247; 5'-deoxynucleotidase: HDDC2; 5'-nucleotidase: NT5E.
  Thymidine => dTMP. ATP + Thymidine <=> ADP + dTMP (R01567, EC 2.7.1.21). Catalysed by thymidine kinase: TK2, TK1.
  Thymidine <=> Thymine. Thymidine + Orthophosphate <=> Thymine + 2-Deoxy-D-ribose 1-phosphate (R01570, EC 2.4.2.4). Catalysed by thymidine phosphorylase: TYMP (118259643).
  dTDP => dTMP. dTDP + H2O <=> dTMP + Orthophosphate (R02092, EC 3.6.1.5). Catalysed by apyrase: ENTPD1, ENTPD3, 118257064, 118257103, ENTPD8.
  dTTP => dTDP. dTTP + H2O <=> dTDP + Orthophosphate (R02095, EC 3.6.1.5). Catalysed by apyrase: ENTPD1, ENTPD3, 118257064, 118257103, ENTPD8.
  dTTP => dTMP. dTTP + H2O <=> dTMP + Diphosphate (R11323, EC 3.6.1.9, 3.6.1.-). Catalysed by ectonucleotide pyrophosphatase/phosphodiesterase family member 1/3: ENPP3 (118243917), ENPP1 (118244003); putative bifunctional nucleoside triphosphate pyrophosphatase / methyltransferase: ASMTL (118245731).
  Adenosine <=> AMP. ATP + Adenosine <=> ADP + AMP (R00185, EC 2.7.1.20). Catalysed by adenosine kinase: ADK (118246150).
  Adenosine <=> Adenine. Adenosine + Orthophosphate <=> Adenine + alpha-D-Ribose 1-phosphate (R01561, EC 2.4.2.1). Catalysed by purine-nucleoside phosphorylase: PNP; purine-nucleoside/S-methyl-5'-thioadenosine phosphorylase / adenosine deaminase: LACC1.
  Xanthine => Xanthosine 5'-phosphate. Xanthosine 5'-phosphate + Diphosphate <=> Xanthine + 5-Phospho-alpha-D-ribose 1-diphosphate (R02142, EC 2.4.2.8). Catalysed by hypoxanthine phosphoribosyltransferase: HPRT1, 118246513.
  Xanthosine 5'-phosphate => Xanthosine. Xanthosine 5'-phosphate + H2O <=> Xanthosine + Orthophosphate (R02719, EC 3.1.3.5). Catalysed by 5'-nucleotidase: 118244778, NT5C2, NT5C1A, NT5C1B, NT5M, 118261247; 5'-nucleotidase: NT5E.
  Xanthosine <=> Xanthine. Xanthosine + Orthophosphate <=> Xanthine + alpha-D-Ribose 1-phosphate (R02297, EC 2.4.2.1). Catalysed by purine-nucleoside phosphorylase: PNP.
  ATP => ADP. ATP + H2O <=> ADP + Orthophosphate (R00086, EC 3.6.1.15, 3.6.1.5, 3.6.1.-). Catalysed by adenosinetriphosphatase: ENTPD2 (118260729); apyrase: ENTPD1, ENTPD3, 118257064, 118257103, ENTPD8; nucleoside-triphosphatase: NTPCR (118254832).
  ATP => AMP. ATP + H2O <=> AMP + Diphosphate (R00087, EC 3.6.1.9). Catalysed by ectonucleotide pyrophosphatase/phosphodiesterase family member 1/3: ENPP3, ENPP1.
  GTP => GDP. GTP + H2O <=> GDP + Orthophosphate (R00335, EC 3.6.1.5). Catalysed by apyrase: ENTPD1, ENTPD3, 118257064, 118257103, ENTPD8.
  GTP => GMP. GTP + H2O <=> GMP + Diphosphate (R00426, EC 3.6.1.9). Catalysed by ectonucleotide pyrophosphatase/phosphodiesterase family member 1/3: ENPP3, ENPP1.
  UTP => UDP. UTP + H2O <=> UDP + Orthophosphate (R00159, EC 3.6.1.5). Catalysed by apyrase: ENTPD1, ENTPD3, 118257064, 118257103, ENTPD8.
  UTP => UMP. UTP + H2O <=> UMP + Diphosphate (R00662, EC 3.6.1.9, 3.6.1.-). Catalysed by ectonucleotide pyrophosphatase/phosphodiesterase family member 1/3: ENPP3, ENPP1; putative bifunctional nucleoside triphosphate pyrophosphatase / methyltransferase: ASMTL.
  CTP => CMP. CTP + H2O <=> CMP + Diphosphate (R00515, EC 3.6.1.9, 3.6.1.-). Catalysed by ectonucleotide pyrophosphatase/phosphodiesterase family member 1/3: ENPP3, ENPP1; putative bifunctional nucleoside triphosphate pyrophosphatase / methyltransferase: ASMTL.
  CTP => CDP. CTP + H2O <=> CDP + Orthophosphate (R00569, EC 3.6.1.5). Catalysed by apyrase: ENTPD1, ENTPD3, 118257064, 118257103, ENTPD8.
  XTP => Xanthosine 5'-phosphate. XTP + H2O <=> Xanthosine 5'-phosphate + Diphosphate (R02720, EC 3.6.1.66). Catalysed by XTP/dITP diphosphohydrolase: ITPA (118243343).
  dIDP <=> dITP. ATP + dIDP <=> ADP + dITP (R03530, EC 2.7.4.6). Catalysed by nucleoside-diphosphate kinase: NME7, 118249335, NME3, 118253915, 118253916, NME6.
  dITP => 2'-Deoxyinosine 5'-phosphate. dITP + H2O <=> 2'-Deoxyinosine 5'-phosphate + Diphosphate (R03531, EC 3.6.1.66). Catalysed by XTP/dITP diphosphohydrolase: ITPA.
  2'-Deoxyinosine 5'-phosphate => Deoxyinosine. 2'-Deoxyinosine 5'-phosphate + H2O <=> Deoxyinosine + Orthophosphate (R12958, EC 3.1.3.5, 3.1.3.89). Catalysed by 5'-nucleotidase: 118244778, NT5C2, NT5C1A, NT5C1B, NT5M, 118261247; 5'-deoxynucleotidase: HDDC2; 5'-nucleotidase: NT5E.
  Deoxyinosine <=> Hypoxanthine. Deoxyinosine + Orthophosphate <=> Hypoxanthine + 2-Deoxy-D-ribose 1-phosphate (R02748, EC 2.4.2.1). Catalysed by purine-nucleoside phosphorylase: PNP.
  ITP => IDP. ITP + H2O <=> IDP + Orthophosphate (R00719, EC 3.6.1.5). Catalysed by apyrase: ENTPD1, ENTPD3, 118257064, 118257103, ENTPD8.
  IDP <=> ITP. ATP + IDP <=> ADP + ITP (R00722, EC 2.7.4.6). Catalysed by nucleoside-diphosphate kinase: NME7, 118249335, NME3, 118253915, 118253916, NME6.
  IDP => IMP. IDP + H2O <=> IMP + Orthophosphate (R00961, EC 3.6.1.5, 3.6.1.6). Catalysed by apyrase: ENTPD1, ENTPD3, 118257064, 118257103, ENTPD8; ectonucleoside triphosphate diphosphohydrolase 5/6: ENTPD5, ENTPD6; soluble calcium-activated nucleotidase 1: CANT1; ectonucleoside triphosphate diphosphohydrolase 4: ENTPD4.
  dAMP <=> dADP. ATP + dAMP <=> ADP + dADP (R01547, EC 2.7.4.3). Catalysed by adenylate kinase: AK5, AK7, AK8, AK1, AK2, AK4; adenylate kinase: AK6.
  dAMP => Deoxyadenosine. dAMP + H2O <=> Deoxyadenosine + Orthophosphate (R02088, EC 3.1.3.5, 3.1.3.89). Catalysed by 5'-nucleotidase: 118244778, NT5C2, NT5C1A, NT5C1B, NT5M, 118261247; 5'-deoxynucleotidase: HDDC2; 5'-nucleotidase: NT5E.
  Deoxyadenosine => dAMP. ATP + Deoxyadenosine <=> ADP + dAMP (R02089, EC 2.7.1.76). Catalysed by deoxycitidine/deoxyadenosine/deoxyguanosine kinase: DCK, 118254905.
  Deoxyadenosine => Deoxyinosine. Deoxyadenosine + H2O <=> Deoxyinosine + Ammonia (R02556, EC 3.5.4.4). Catalysed by adenosine deaminase: ADA; adenosine deaminase CECR1: ADA2.
  Deoxyadenosine <=> Adenine. Deoxyadenosine + Orthophosphate <=> Adenine + 2-Deoxy-D-ribose 1-phosphate (R02557, EC 2.4.2.1). Catalysed by purine-nucleoside phosphorylase: PNP.

## Modules complete in this genome
  Adenine ribonucleotide biosynthesis, IMP => ADP,ATP (M00049)
  Guanine ribonucleotide biosynthesis, IMP => GDP,GTP (M00050)
  Pyrimidine ribonucleotide biosynthesis, UMP => UDP/UTP,CDP/CTP (M00052)
  Deoxyribonucleotide biosynthesis, ADP/GDP/CDP/UDP => dATP/dGTP/dCTP/dUTP (M00053)
  Pyrimidine deoxyribonucleotide biosynthesis, UDP => dTTP (M00938)
  Guanine ribonucleotide degradation, GMP => Urate (M00959)
  Adenine ribonucleotide degradation, AMP => Urate (M00958)
